Organism: Saccharomyces cerevisiae
Category: Metabolic

Summary:
The biosynthesis of cardiolipin (CL) begins in the endoplasmic reticulum. Glycerone phosphate interacts with an NADPH resulting in the release of NADP and glycerol 3-phosphate. Glycerol 3-phosphate reacts with glycerol-3-phosphate O-acyltransferase resulting in the release of 1-acyl-sn-glycerol 3-phosphate (lysophosphatidic acid or LysoPA). The resulting compound reacts with an acyl-CoA via lysophosphatidate acyltransferase, resulting in the release of a phosphatidic acid (PA or 1,2-diacyl-sn-glycerol 3-phosphate). Phosphatidic acid is transported to the mitochondrial outer membrane. Once in, it gets transported into the mitochondrial inner membrane. The phosphatidic acid reacts with cytidine triphosphate through a phosphatidate cytidyltransferase resulting in the release of a CDP-diacylglycerol (CDP-DG). The resulting compound reacts with a glycerol 3-phosphate through a CDP-diacylglycerol-glycerol-3-phosphate 3-phosphatidyltransferase resulting in the release of cytidine monophosphate and phosphatidylglycerophosphate (PGP). PGP reacts with phosphatidylglycerophosphatase GEP4 resulting in the release of phosphatidylglycerol (PG). PG reacts with a CDP-DG through a cardiolipin synthase resulting in the release of CL and cytidine monophosphate. Cardiolipin remodelling begins with the removal of an acyl chain to form 1-monolysocardiolipin (1-MLCL) via the lipase Cld1p. This is followed by the enzyme Taz1p transferring an acyl chain from a phospholipid (e.g. phosphatidylcholine) to reform cardiolipin.

Steps:
1. Hydrogen Ion + Glycerone phosphate + NADPH => NADP + Glycerol 3-phosphate
2. (2E)-Hexadecenoyl-CoA + Glycerol 3-phosphate => Coenzyme A + 1-palmitoylglycerol 3-phosphate; enzyme: Glycerol-3-phosphate O-acyltransferase (GPT2, SCT1)
3. Palmityl-CoA + 1-palmitoylglycerol 3-phosphate => Coenzyme A + PA(14:0/14:0); enzyme: oleoyl-CoA: lysophosphatidate acyltransferase (LOA1, ALE1, TGL4, SLC1, TGL5)
4. Transport: PA(14:0/14:0) [Mitochondrial Outer Membrane] => PA(14:0/14:0) [Inner Membrane]; transporter: Ups1/Mdm35p heterodimer (UPS1, MDM35)
5. Transport: PA(14:0/14:0) [Endoplasmic Reticulum] => PA(14:0/14:0) [Mitochondrial Outer Membrane]; transporter: ERMES COMPLEX (MMM1, MDM12, MDM10, MDM34)
6. PA(14:0/14:0) + Cytidine triphosphate + Hydrogen Ion => CDP-DG(14:0/14:0) + Pyrophosphate; enzyme: Phosphatidate cytidylyltransferase (CDS1, TAM41); EC 2.7.7.41
7. CDP-DG(14:0/14:0) + Glycerol 3-phosphate => Cytidine monophosphate + Hydrogen Ion + PGP(14:0/14:0); enzyme: CDP-diacylglycerol--glycerol-3-phosphate 3-phosphatidyltransferase (PGS1); EC 2.7.8.5
8. Water + PGP(14:0/14:0) => PG(14:0/14:0) + Phosphate; enzyme: Phosphatidylglycerophosphatase GEP4, mitochondrial (GEP4); EC 3.1.3.27
9. PG(14:0/14:0) + CDP-DG(16:1(9Z)/22:0) => Cytidine monophosphate + CL(14:0/14:0/16:1(9Z)/22:0) + Hydrogen Ion; enzyme: Cardiolipin synthase (CMP-forming) (CRD1); EC 2.7.8.41
10. CL(14:0/14:0/16:1(9Z)/22:0) => CL(14:0/14:0/16:1(9Z)/22:0) (the change is not specified)
11. CL(14:0/14:0/16:1(9Z)/22:0) => 1-MLCL(0:0/14:0/14:0/16:1(9Z)); enzyme: lipase Cldp1 (CENPK1137D_3078)
12. 1-MLCL(0:0/14:0/14:0/16:1(9Z)) => 2-MLCL(14:0/14:0/16:1(9Z)/0:0)
13. 2-MLCL(14:0/14:0/16:1(9Z)/0:0) => 2-MLCL(14:0/14:0/16:1(9Z)/0:0) (the change is not specified)
14. 2-MLCL(14:0/14:0/16:1(9Z)/0:0) => CL(14:0/14:0/16:1(9Z)/22:0); enzyme: transacylase Taz1p (CENPK1137D_1833)

Proteins:
Glycerol-3-phosphate O-acyltransferase 2 (GPT2, P36148); Glycerol-3-phosphate O-acyltransferase 1 (SCT1, P32784); acyl-CoA:lyso-phospholipid acyltransferase (ALE1, Q08548); Probable 1-acyl-sn-glycerol-3-phosphate acyltransferase (SLC1, P33333); Lipase 4 (TGL4, P36165); Lysophosphatidic acid:oleoyl-CoA acyltransferase 1 (LOA1, Q06508); Lipase 5 (TGL5, Q12043); CDP-diacylglycerol--glycerol-3-phosphate 3-phosphatidyltransferase (PGS1, P25578); Phosphatidate cytidylyltransferase, mitochondrial (TAM41, P53230); Phosphatidylglycerophosphatase GEP4, mitochondrial (GEP4, P38812); Protein UPS1, mitochondrial (UPS1, Q05776); Mitochondrial distribution and morphology protein 34 (MDM34, P53083); Phosphatidate cytidylyltransferase (CDS1, P38221); Mitochondrial distribution and morphology protein 35 (MDM35, O60200); Maintenance of mitochondrial morphology protein 1 (MMM1, P41800); Mitochondrial distribution and morphology protein 10 (MDM10, P18409); Mitochondrial distribution and morphology protein 12 (MDM12, Q92328); Cardiolipin synthase (CMP-forming) (CRD1, Q07560); lipase Cldp1 (CENPK1137D_3078, N1P9W4); transacylase Taz1p (CENPK1137D_1833, N1NWI7)

Metabolites:
(2E)-Hexadecenoyl-CoA; 1-MLCL(0:0/14:0/14:0/16:1(9Z)); 1-palmitoylglycerol 3-phosphate; 2-MLCL(14:0/14:0/16:1(9Z)/0:0); CDP-DG(14:0/14:0); CDP-DG(16:1(9Z)/22:0); CL(14:0/14:0/16:1(9Z)/22:0); Coenzyme A; Cytidine monophosphate; Cytidine triphosphate; Glycerol 3-phosphate; Glycerone phosphate; Hydrogen Ion; NADP; NADPH; PA(14:0/14:0); PG(14:0/14:0); PGP(14:0/14:0); Palmityl-CoA; Phosphate; Pyrophosphate; Water

Pathway: Cardiolipin Biosynthesis CL(14:0/14:0/16:1(9Z)/22:0) (SMP0007340, PW008198)